iCN718 strain model 1096996.4: Purine metabolism
Organism: Acinetobacter baumannii strain 1096996.4
41 reactions and 28 genes.

reaction | equation | compartment | EC | gene rule | PMID
5'-nucleotidase (AMP) | AMP C10H12N5O7P + H2O -> Adenosine + Phosphate | cytosol | 3.1.3.5 | ABAYE1047 or ABAYE1886 | -
Adenosine deaminase | Adenosine + H2O + H+ -> Inosine + Ammonium | cytosol | 3.5.4.4 | ABAYE2601 or ABAYE3101 | -
5'-nucleotidase (dAMP) | DAMP C10H12N5O6P + H2O <-> Deoxyadenosine + Phosphate | cytosol | 3.1.3.5, 3.1.3.89 | ABAYE1047 or ABAYE1886 | -
Deoxyadenosine deaminase | Deoxyadenosine + H2O + H+ <-> Deoxyinosine + Ammonium | cytosol | 3.5.4.4 | ABAYE2601 or ABAYE3101 | -
Nucleoside diphosphate kinase  ATPIDP | ATP C10H12N5O13P3 + IDP C10H11N4O11P2 <-> ADP C10H12N5O10P2 + ITP C10H11N4O14P3 | cytosol | 2.7.4.6 | ABAYE3267 | -
Nucleoside triphosphate pyrophosphorylase (itp) | H2O + ITP C10H11N4O14P3 -> H+ + IMP + Diphosphate | cytosol | 3.6.1.-, 3.6.1.8, 3.6.1.9 | ABAYE3179 | -
5'-nucleotidase (IMP) | H2O + IMP -> Inosine + Phosphate | cytosol | 3.1.3.5, 3.1.3.99 | ABAYE1047 or ABAYE1886 | -
Nucleoside-diphosphate kinase (ATP dIDP) | ATP C10H12N5O13P3 + DIDP; 2'-deoxyinosine-5'-diphosphate(3-) <-> ADP C10H12N5O10P2 + DITP(4-) | cytosol | 2.7.4.6 | ABAYE3267 | -
Nucleoside triphosphate pyrophosphorylase (ditp) | DITP(4-) + H2O -> DIMP C10H12N4O7P + H+ + Diphosphate | cytosol | 3.6.1.-, 3.6.1.66 | ABAYE3179 | -
GTP diphosphokinase | ATP C10H12N5O13P3 + GTP C10H12N5O14P3 -> AMP C10H12N5O7P + Guanosine 3'-diphosphate 5'-triphosphate + H+ | cytosol | 2.7.6.5 | ABAYE3181 | -
Guanosine-3',5'-bis(diphosphate) 3'-diphosphatase | H2O + Guanosine 3',5'-bis(diphosphate) <-> GDP C10H12N5O11P2 + Diphosphate | cytosol | 3.1.7.2 | ABAYE0310 | -
Adenylate kinase | AMP C10H12N5O7P + ATP C10H12N5O13P3 <-> 2 ADP C10H12N5O10P2 | cytosol | 2.7.4.3 | ABAYE2767 | -
Ribonucleoside-diphosphate reductase (ADP) | ADP C10H12N5O10P2 + Reduced thioredoxin -> DADP C10H12N5O9P2 + H2O + Oxidized thioredoxin | cytosol | 1.17.4.1 | ABAYE3065 and ABAYE3067 | -
Nucleoside-diphosphate kinase (ATP:dADP) | ATP C10H12N5O13P3 + DADP C10H12N5O9P2 <-> ADP C10H12N5O10P2 + DATP C10H12N5O12P3 | cytosol | 2.7.4.6 | ABAYE3267 | -
Guanylate kinase  GMPdATP | DATP C10H12N5O12P3 + GMP C10H12N5O8P <-> DADP C10H12N5O9P2 + GDP C10H12N5O11P2 | cytosol | 2.7.4.8 | ABAYE0312 | -
Deoxyadenylate kinase | ATP C10H12N5O13P3 + DAMP C10H12N5O6P <-> ADP C10H12N5O10P2 + DADP C10H12N5O9P2 | cytosol | 2.7.4.11, 2.7.4.13, 2.7.4.3 | ABAYE2767 | -
Nucleoside-diphosphate kinase (ATP:GDP) | ATP C10H12N5O13P3 + GDP C10H12N5O11P2 <-> ADP C10H12N5O10P2 + GTP C10H12N5O14P3 | cytosol | 2.7.4.6 | ABAYE3267 | -
Ribonucleoside-diphosphate reductase (GDP) | GDP C10H12N5O11P2 + Reduced thioredoxin -> DGDP C10H12N5O10P2 + H2O + Oxidized thioredoxin | cytosol | 1.17.4.1 | ABAYE3065 and ABAYE3067 | -
Deoxyguanylate kinase (dGMP:ATP) | ATP C10H12N5O13P3 + DGMP C10H12N5O7P <-> ADP C10H12N5O10P2 + DGDP C10H12N5O10P2 | cytosol | 2.7.4.12, 2.7.4.13, 2.7.4.8 | ABAYE0312 | -
Nucleoside-diphosphate kinase (ATP:dGDP) | ATP C10H12N5O13P3 + DGDP C10H12N5O10P2 <-> ADP C10H12N5O10P2 + DGTP C10H12N5O13P3 | cytosol | 2.7.4.6 | ABAYE3267 | -
Nucleoside triphosphate tripolyhydrolase | DGTP C10H12N5O13P3 + H2O -> Deoxyguanosine + Inorganic triphosphate | cytosol | 3.1.5.1 | ABAYE0911 | -
5'-nucleotidase (dGMP) | DGMP C10H12N5O7P + H2O <-> Deoxyguanosine + Phosphate | cytosol | 3.1.3.5, 3.1.3.89 | ABAYE1047 or ABAYE1886 | -
Nucleoside triphosphate pyrophosphorylase (dgtp) | DGTP C10H12N5O13P3 + H2O -> DGMP C10H12N5O7P + H+ + Diphosphate | cytosol | 3.6.1.-, 3.6.1.19, 3.6.1.9 | ABAYE3179 | -
ADPribose diphosphatase | ADPribose C15H21N5O14P2 + H2O -> AMP C10H12N5O7P + 2 H+ + Alpha-D-Ribose 5-phosphate | cytosol | 3.6.1.13 | ABAYE3519 | -
Phosphoribosylpyrophosphate synthetase | ATP C10H12N5O13P3 + Alpha-D-Ribose 5-phosphate <-> AMP C10H12N5O7P + H+ + 5-Phospho-alpha-D-ribose 1-diphosphate | cytosol | 2.7.6.1 | ABAYE1789 or ABAYE2981 | -
Hypoxanthine phosphoribosyltransferase (Hypoxanthine) | Hypoxanthine + 5-Phospho-alpha-D-ribose 1-diphosphate -> IMP + Diphosphate | cytosol | 2.4.2.8 | ABAYE3887 | -
Xanthine phosphoribosyltransferase | 5-Phospho-alpha-D-ribose 1-diphosphate + Xanthine -> Diphosphate + Xanthosine 5'-phosphate | cytosol | 2.4.2.22, 2.4.2.8 | ABAYE3887 | -
5'-nucleotidase (XMP) | H2O + Xanthosine 5'-phosphate -> Phosphate + Xanthosine | cytosol | 3.1.3.5 | ABAYE1047 or ABAYE1886 | -
Adenine phosphoribosyltransferase | Adenine + 5-Phospho-alpha-D-ribose 1-diphosphate <-> AMP C10H12N5O7P + Diphosphate | cytosol | 2.4.2.7, 2.4.2.8 | ABAYE3887 | -
Ap4A hydrolase | P1,P4-Bis(5'-adenosyl) tetraphosphate + H2O -> 2 ADP C10H12N5O10P2 + 2 H+ | cytosol | 3.6.1.41 | ABAYE0491 | -
Hypoxanthine dehydrogenase | H2O + Hypoxanthine + NAD+ <-> H+ + NADH + Xanthine | cytosol | 1.17.1.4 | ABAYE1114 and ABAYE1115 | -
Xanthine dehydrogenase | H2O + NAD+ + Xanthine <-> H+ + NADH + Urate C5H4N4O3 | cytosol | 1.17.1.4 | ABAYE1114 and ABAYE1115 | -
Guanine deaminase | Guanine + H2O + H+ <-> Ammonium + Xanthine | cytosol | 3.5.4.3 | ABAYE2396 or ABAYE3885 | -
Polyphosphate phosphohydrolase | Guanosine 3,5-bis(diphosphate) + H+ + Phosphate -> Guanosine 3'-diphosphate 5'-triphosphate + H2O | cytosol | - | ABAYE3154 | -
Nucleoside triphosphate pyrophosphorylase (gtp) | GTP C10H12N5O14P3 + H2O -> GMP C10H12N5O8P + H+ + Diphosphate | cytosol | 3.6.1.-, 3.6.1.8, 3.6.1.9 | ABAYE3179 | -
5'-nucleotidase (GMP) | GMP C10H12N5O8P + H2O -> Guanosine + Phosphate | cytosol | 3.1.3.5 | ABAYE1047 or ABAYE1886 | -
Nucleoside triphosphate pyrophosphorylase (xtp) | H2O + XTP -> H+ + Diphosphate + Xanthosine 5'-phosphate | cytosol | 3.6.1.-, 3.6.1.66 | ABAYE3179 | -
Phosphoribosylaminoimidazole carboxylase | 5-amino-1-(5-phospho-D-ribosyl)imidazole + CO2 <-> 5-amino-1-(5-phospho-D-ribosyl)imidazole-4-carboxylate + H+ | cytosol | 4.1.1.21 | ABAYE1027 | -
ATPB | ATP C10H12N5O13P3 -> ADP C10H12N5O10P2 + Phosphate | cytosol | - | ABAYE3296 | -
ATAH_1 | Allantoate + H2O + H+ <-> (-)-Ureidoglycolate + Urea CH4N2O | cytosol | - | ABAYE2292 or ABAYE2344 | -
Ureidoglycolate hydrolase | H2O + 2 H+ + (-)-Ureidoglycolate -> CO2 + Glyoxylate + 2 Ammonium | cytosol | 3.5.1.116, 3.5.3.19 | ABAYE0127 | -

Genes: ABAYE1789, ABAYE2981, ABAYE2601, ABAYE3101, ABAYE1047, ABAYE1886, ABAYE0312, ABAYE3267, ABAYE3887, ABAYE0911, ABAYE3181, ABAYE0310, ABAYE2767, ABAYE3065, ABAYE3067, ABAYE3519, ABAYE0491, ABAYE1114, ABAYE1115, ABAYE0127, ABAYE2396, ABAYE3885, ABAYE3154, ABAYE3179, ABAYE1027, ABAYE3296, ABAYE2292, ABAYE2344